Pathway: Valine, leucine and isoleucine degradation - Streptomyces sp. NEAU-S7GS2
KEGG pathway stne00280
Organism: Streptomyces sp. NEAU-S7GS2 (Prokaryotes > Bacteria > Actinomycetota > Kitasatosporales)
The steps and any description are KEGG's general ones. This genome's genes are matched to them by orthology.
Only part of this genome's gene assignments is listed here.
Class: Metabolism > Amino acid metabolism

Reactions:
4-Methyl-2-oxopentanoate + Thiamin diphosphate => 3-Methyl-1-hydroxybutyl-ThPP. 4-Methyl-2-oxopentanoate + Thiamin diphosphate <=> 3-Methyl-1-hydroxybutyl-ThPP + CO2 (R07601, EC 1.2.4.4). Catalysed by 2-oxoisovalerate dehydrogenase E1 component subunit alpha: pdhA (DKG71_20915), pdhA (DKG71_20980).
3-Methyl-1-hydroxybutyl-ThPP + Enzyme N6-(lipoyl)lysine <=> [Dihydrolipoyllysine-residue (2-methylpropanoyl)transferase] S-(3-methylbutanoyl)dihydrolipoyllysine + Thiamin diphosphate (R07602, EC 1.2.4.4). Catalysed by 2-oxoisovalerate dehydrogenase E1 component subunit alpha: pdhA.
3-Methyl-2-oxobutanoic acid + Thiamin diphosphate => 2-Methyl-1-hydroxypropyl-ThPP. 3-Methyl-2-oxobutanoic acid + Thiamin diphosphate <=> 2-Methyl-1-hydroxypropyl-ThPP + CO2 (R07599, EC 1.2.4.4). Catalysed by 2-oxoisovalerate dehydrogenase E1 component subunit alpha: pdhA.
2-Methyl-1-hydroxypropyl-ThPP + Enzyme N6-(lipoyl)lysine <=> [Dihydrolipoyllysine-residue (2-methylpropanoyl)transferase] S-(2-methylpropanoyl)dihydrolipoyllysine + Thiamin diphosphate (R07600, EC 1.2.4.4). Catalysed by 2-oxoisovalerate dehydrogenase E1 component subunit alpha: pdhA.
(S)-3-Methyl-2-oxopentanoic acid + Thiamin diphosphate => 2-Methyl-1-hydroxybutyl-ThPP. (S)-3-Methyl-2-oxopentanoic acid + Thiamin diphosphate <=> 2-Methyl-1-hydroxybutyl-ThPP + CO2 (R07603, EC 1.2.4.4). Catalysed by 2-oxoisovalerate dehydrogenase E1 component subunit alpha: pdhA.
Enzyme N6-(lipoyl)lysine + 2-Methyl-1-hydroxybutyl-ThPP => [Dihydrolipoyllysine-residue (2-methylpropanoyl)transferase] S-(2-methylbutanoyl)dihydrolipoyllysine + Thiamin diphosphate. 2-Methyl-1-hydroxybutyl-ThPP + Enzyme N6-(lipoyl)lysine <=> [Dihydrolipoyllysine-residue (2-methylpropanoyl)transferase] S-(2-methylbutanoyl)dihydrolipoyllysine + Thiamin diphosphate (R07604, EC 1.2.4.4). Catalysed by 2-oxoisovalerate dehydrogenase E1 component subunit alpha: pdhA.
L-Valine <=> 3-Methyl-2-oxobutanoic acid. L-Valine + H2O + NAD+ <=> 3-Methyl-2-oxobutanoic acid + Ammonia + NADH + H+ (R01434, EC 1.4.1.23). Catalysed by valine dehydrogenase (NAD+): DKG71_19845.
